One subsystem of Citrobacter_youngae_Metacyc (JunGeng/Microbiota-D3), a genome-scale metabolic model of Citrobacter youngae: 3 reactions and 3 genes.

1. nicotinate-nucleotidemdash2-methyladenine phosphoribosyltransferase, EC 2.4.2.21
   2-methyladenine + beta-nicotinate D-ribonucleotide → 2-methyladenine ribotide phosphate + nicotinate + H+  (system)
   Genes: WP_124021650.1

2. adenosylcobinamide-GDP 2-methyladenine ribotide phosphate transferase, EC 2.7.8.26
   adenosylcobinamide-GDP + 2-methyladenine ribotide phosphate → Coalpha-[alpha-(2-methyladenin-9-yl)]-Cobeta-adenosylcobamide 5'-phosphate + GMP + H+  (system)
   Genes: cobS
   Evidence: PMID 21696461

3. Coalpha-[a-(2-methyladen-9-yl)]-Cobeta-adenosylcobamide 5'-phosphate phosphatase, EC 3.1.3.73
   Coalpha-[alpha-(2-methyladenin-9-yl)]-Cobeta-adenosylcobamide 5'-phosphate + H2O → Coalpha-[alpha-(2-methyladenin-7-yl)]-Cobeta-adenosylcobamide + phosphate  (system)
   Genes: WP_124021308.1

Subsystem: 2-methyladeninyl adenosylcobamide biosynthesis from adenosylcobinamide-GDP